A KEGG organism pathway
Organism: Natrialbaceae archaeon AArc-T1-2 (Prokaryotes > Archaea > Methanobacteriota > Natrarchaeobaculum) (part 4 of 6)
Derived from the reference map by orthology, which does not show that the pathway is active here.

Reaction sequence 52:
9. FMN <=> FAD. ATP + FMN <=> Diphosphate + FAD (R00161, EC 2.7.7.2). Catalysed by FAD synthetase: QQ977_14785.

Reaction sequence 53 (genes listed for only part of it):
1. Oxaloacetate + Propanoyl-CoA <=> 2-Methylcitrate. 2-Methylcitrate + CoA <=> Propanoyl-CoA + Oxaloacetate + H2O (R00931, EC 2.3.3.5). Catalysed by 2-methylcitrate synthase: citZ.
2. 2-Methylcitrate <=> 2-Methyl-trans-aconitate. Reaction R11263. No gene is listed for this step.
3. 2-Methyl-trans-aconitate <=> (Z)-But-2-ene-1,2,3-tricarboxylate. Reaction R11264. No gene is listed for this step.
4. (Z)-But-2-ene-1,2,3-tricarboxylate <=> (2S,3R)-3-Hydroxybutane-1,2,3-tricarboxylate. (2S,3R)-3-Hydroxybutane-1,2,3-tricarboxylate <=> (Z)-But-2-ene-1,2,3-tricarboxylate + H2O (R04425, EC 4.2.1.99). Catalysed by aconitate hydratase A / 2-methylisocitrate dehydratase: QQ977_09315, QQ977_15755.
5. (2S,3R)-3-Hydroxybutane-1,2,3-tricarboxylate <=> Succinate. Reaction R00409. No gene is listed for this step.
6. Succinate <=> Fumarate. Reaction R02164 (QQ977_03290, QQ977_15305, QQ977_03285, sdhB, sdhC, QQ977_15275, QQ977_15280, QQ977_03280), as in step 8 of reaction sequence 1.
7. Fumarate <=> (S)-Malate. Reaction R01082 (QQ977_10400), as in step 9 of reaction sequence 1.
8. (S)-Malate <=> Oxaloacetate. Reaction R00342 (mdh), as in step 10 of reaction sequence 1.

Reaction sequence 54 (genes listed for only part of it):
1. L-2-Aminoadipate <=> LysW-gamma-L-alpha-aminoadipate. Reaction R09775. No gene is listed for this step.
2. LysW-gamma-L-alpha-aminoadipate <=> LysW-gamma-L-alpha-aminoadipyl 6-phosphate. LysW-gamma-L-alpha-aminoadipate + ATP <=> LysW-gamma-L-alpha-aminoadipyl 6-phosphate + ADP (R09776, EC 2.7.2.17). Catalysed by [amino group carrier protein]-L-2-aminoadipate/L-glutamate 6-kinase: QQ977_06805.
3. LysW-gamma-L-alpha-aminoadipyl 6-phosphate <=> LysW-gamma-L-alpha-aminoadipate 6-semialdehyde. LysW-gamma-L-alpha-aminoadipyl 6-phosphate + NADPH + H+ <=> LysW-gamma-L-alpha-aminoadipate 6-semialdehyde + NADP+ + Orthophosphate (R09777, EC 1.2.1.103). Catalysed by [amino group carrier protein]-6-phospho-L-2-aminoadipate/5-phospho-L-glutamate reductase: argC.
4. LysW-gamma-L-alpha-aminoadipate 6-semialdehyde <=> LysW-gamma-L-lysine. LysW-gamma-L-alpha-aminoadipate 6-semialdehyde + L-Glutamate <=> LysW-gamma-L-lysine + 2-Oxoglutarate (R09778, EC 2.6.1.118). Catalysed by [amino-group carrier protein]-gamma-(L-lysyl/L-ornithyl)-L-glutamate aminotransferase: QQ977_06810.
5. LysW-gamma-L-lysine <=> L-Lysine. LysW-gamma-L-lysine + H2O <=> L-Lysine + alpha-Aminoadipate carrier protein LysW (R09779, EC 3.5.1.130). Catalysed by [amino group carrier protein]-lysine/ornithine hydrolase: QQ977_06815.

Reaction sequence 55 (genes listed for only part of it):
1. IMP <=> Xanthosine 5'-phosphate. IMP + NAD+ + H2O <=> Xanthosine 5'-phosphate + NADH + H+ (R01130, EC 1.1.1.205). Catalysed by IMP dehydrogenase: guaB (QQ977_05365).
2. Xanthosine 5'-phosphate <=> GMP. ATP + Xanthosine 5'-phosphate + Ammonia <=> AMP + Diphosphate + GMP (R01230, EC 6.3.5.2). Catalysed by GMP synthase (glutamine-hydrolysing): QQ977_02545, guaA (QQ977_07020), QQ977_13440. Alternatively: ATP + Xanthosine 5'-phosphate + L-Glutamine + H2O <=> AMP + Diphosphate + GMP + L-Glutamate (R01231, EC 6.3.5.2). Catalysed by GMP synthase (glutamine-hydrolysing): QQ977_02545, guaA, QQ977_13440.
3. GMP <=> GDP. Reaction R00332. No gene is listed for this step.
4. GDP <=> GTP. ATP + GDP <=> ADP + GTP (R00330, EC 2.7.4.6). Catalysed by nucleoside-diphosphate kinase: ndk.

Reaction sequence 56:
1. Chorismate <=> Prephenate (R01715, EC 5.4.99.5). Catalysed by chorismate mutase: QQ977_04480.
2. Prephenate <=> Phenylpyruvate. Prephenate <=> Phenylpyruvate + H2O + CO2 (R01373, EC 4.2.1.51). Catalysed by prephenate dehydratase: pheA (QQ977_06545).
3. Phenylpyruvate <=> L-Phenylalanine. L-Phenylalanine + 2-Oxoglutarate <=> Phenylpyruvate + L-Glutamate (R00694, EC 2.6.1.1, 2.6.1.9). Catalysed by aspartate aminotransferase: QQ977_10775, QQ977_12500, QQ977_13305; histidinol-phosphate aminotransferase: hisC.

Reaction sequence 57:
1. Chorismate <=> Prephenate. Reaction R01715 (QQ977_04480), as in step 1 of reaction sequence 56.
2. Prephenate <=> 3-(4-Hydroxyphenyl)pyruvate. Prephenate + NAD+ <=> 3-(4-Hydroxyphenyl)pyruvate + CO2 + NADH + H+ (R01728, EC 1.3.1.12). Catalysed by prephenate dehydrogenase: QQ977_13195.
3. 3-(4-Hydroxyphenyl)pyruvate <=> L-Tyrosine. L-Tyrosine + 2-Oxoglutarate <=> 3-(4-Hydroxyphenyl)pyruvate + L-Glutamate (R00734, EC 2.6.1.1, 2.6.1.9). Catalysed by aspartate aminotransferase: QQ977_10775, QQ977_12500, QQ977_13305; histidinol-phosphate aminotransferase: hisC.

Reaction sequence 58 (genes listed for only part of it):
1. L-Glutamate <=> 4-Aminobutanoate. Reaction R00261. No gene is listed for this step.
2. 4-Aminobutanoate <=> Succinate semialdehyde. 4-Aminobutanoate + 2-Oxoglutarate <=> Succinate semialdehyde + L-Glutamate (R01648, EC 2.6.1.19). Catalysed by 4-aminobutyrate aminotransferase: QQ977_01355.
3. Succinate semialdehyde <=> Succinate. Succinate semialdehyde + NAD+ + H2O <=> Succinate + NADH + H+ (R00713, EC 1.2.1.16). Catalysed by succinate-semialdehyde dehydrogenase / glutarate-semialdehyde dehydrogenase: QQ977_11920. Alternatively: Succinate semialdehyde + NADP+ + H2O <=> Succinate + NADPH + H+ (R00714, EC 1.2.1.16, 1.2.1.79). Catalysed by succinate-semialdehyde dehydrogenase / glutarate-semialdehyde dehydrogenase: QQ977_11920.

Reaction sequence 59 (genes listed for only part of it):
1. beta-D-Glucose 6-phosphate <=> D-Glucono-1,5-lactone 6-phosphate. beta-D-Glucose 6-phosphate + NAD+ <=> D-Glucono-1,5-lactone 6-phosphate + NADH + H+ (R10907, EC 1.1.1.388). Catalysed by NAD+ dependent glucose-6-phosphate dehydrogenase: azf (QQ977_06765).
2. D-Glucono-1,5-lactone 6-phosphate <=> 6-Phospho-D-gluconate. Reaction R02035. No gene is listed for this step.
3. 6-Phospho-D-gluconate <=> D-Ribulose 5-phosphate. 6-Phospho-D-gluconate + NADP+ <=> D-Ribulose 5-phosphate + CO2 + NADPH + H+ (R01528, EC 1.1.1.44). Catalysed by 6-phosphogluconate dehydrogenase: gnd (QQ977_15735). Alternatively: 6-Phospho-D-gluconate + NAD+ <=> D-Ribulose 5-phosphate + CO2 + NADH + H+ (R10221, EC 1.1.1.343). Catalysed by 6-phosphogluconate dehydrogenase: gnd.

Reaction sequence 60 (genes listed for only part of it):
1. L-Ornithine <=> L-Glutamate 5-semialdehyde. Reaction R00667. No gene is listed for this step.
2. L-Glutamate 5-semialdehyde <=> (S)-1-Pyrroline-5-carboxylate. L-Glutamate 5-semialdehyde <=> (S)-1-Pyrroline-5-carboxylate + H2O (R03314). Non-enzymatic.
3. (S)-1-Pyrroline-5-carboxylate <=> L-Proline. L-Proline + NAD+ <=> (S)-1-Pyrroline-5-carboxylate + NADH + H+ (R01248, EC 1.5.1.2). Catalysed by pyrroline-5-carboxylate reductase: proC. Alternatively: Reaction R01251 (proC), as in step 4 of reaction sequence 29.
4. L-Proline <=> (S)-1-Pyrroline-5-carboxylate. L-Proline + Quinone <=> (S)-1-Pyrroline-5-carboxylate + Hydroquinone (R01253, EC 1.5.5.2). Catalysed by proline dehydrogenase: QQ977_02685, QQ977_07805.

Reaction sequence 61 (genes listed for only part of it):
1. D-Fructose 6-phosphate <=> D-Glucosamine 6-phosphate. Reaction R00768 (glmS), as in step 1 of reaction sequence 26.
2. D-Glucosamine 6-phosphate <=> D-Galactosamine 6-phosphate. Reaction R12220. No gene is listed for this step.
3. D-Galactosamine 6-phosphate <=> alpha-D-Galactosamine 1-phosphate. Reaction R12221. No gene is listed for this step.
4. alpha-D-Galactosamine 1-phosphate <=> N-Acetyl-alpha-D-galactosamine 1-phosphate. Acetyl-CoA + alpha-D-Galactosamine 1-phosphate <=> CoA + N-Acetyl-alpha-D-galactosamine 1-phosphate (R12242, EC 2.3.1.276). Catalysed by UDP-N-acetylglucosamine diphosphorylase / glucose-1-phosphate thymidylyltransferase / UDP-N-acetylgalactosamine diphosphorylase / glucosamine-1-phosphate N-acetyltransferase / galactosamine-1-phosphate N-acetyltransferase: QQ977_00170.
5. N-Acetyl-alpha-D-galactosamine 1-phosphate <=> UDP-N-acetyl-D-galactosamine. UTP + N-Acetyl-alpha-D-galactosamine 1-phosphate <=> Diphosphate + UDP-N-acetyl-D-galactosamine (R10183, EC 2.7.7.83). Catalysed by UDP-N-acetylglucosamine diphosphorylase / glucose-1-phosphate thymidylyltransferase / UDP-N-acetylgalactosamine diphosphorylase / glucosamine-1-phosphate N-acetyltransferase / galactosamine-1-phosphate N-acetyltransferase: QQ977_00170.

Reaction sequence 62 (genes listed for only part of it):
1. 3-Phospho-D-glycerate <=> 3-Phosphonooxypyruvate. 3-Phospho-D-glycerate + NAD+ <=> 3-Phosphonooxypyruvate + NADH + H+ (R01513, EC 1.1.1.95). Catalysed by D-3-phosphoglycerate dehydrogenase / 2-oxoglutarate reductase: serA (QQ977_08285), QQ977_15270.
2. 3-Phosphonooxypyruvate <=> O-Phospho-L-serine. Reaction R04173. No gene is listed for this step.
3. O-Phospho-L-serine <=> L-Serine. O-Phospho-L-serine + H2O <=> L-Serine + Orthophosphate (R00582, EC 3.1.3.3). Catalysed by phosphoserine phosphatase: QQ977_06970, serB (QQ977_07490).

Reaction sequence 63 (genes listed for only part of it):
1. L-Methionine <=> S-Adenosyl-L-methionine. Orthophosphate + Diphosphate + S-Adenosyl-L-methionine <=> ATP + L-Methionine + H2O (R00177, EC 2.5.1.6). Catalysed by S-adenosylmethionine synthetase: QQ977_12175.
2. S-Adenosyl-L-methionine <=> S-Adenosyl-L-homocysteine. Reaction R04858. No gene is listed for this step.
3. S-Adenosyl-L-homocysteine <=> L-Homocysteine. S-Adenosyl-L-homocysteine + H2O <=> Adenosine + L-Homocysteine (R00192, EC 3.13.2.1). Catalysed by adenosylhomocysteinase: QQ977_09925.
4. L-Serine + L-Homocysteine <=> L-Cystathionine. Reaction R01290. No gene is listed for this step.

Reaction sequence 64 (genes listed for only part of it):
1. L-Arginine <=> Agmatine. L-Arginine <=> Agmatine + CO2 (R00566, EC 4.1.1.19). Catalysed by arginine decarboxylase: QQ977_11265.
2. Agmatine <=> Putrescine. Agmatine + H2O <=> Putrescine + Urea (R01157, EC 3.5.3.11). Catalysed by agmatinase: speB (QQ977_13510).
3. New starting compound: S-Adenosyl-L-methionine <=> S-Adenosylmethioninamine. Reaction R00178. No gene is listed for this step.
4. S-Adenosylmethioninamine + Putrescine <=> Spermidine. Reaction R01920. No gene is listed for this step.

Reaction sequence 65 (genes listed for only part of it):
1. Octanoyl-[acp] <=> [Lipoyl-carrier protein E2]-N6-octanoyl-L-lysine. Reaction R12427. No gene is listed for this step.
2. [Lipoyl-carrier protein E2]-N6-octanoyl-L-lysine <=> Enzyme N6-(dihydrolipoyl)lysine. [Lipoyl-carrier protein E2]-N6-octanoyl-L-lysine + [Fe-S] cluster scaffold protein carrying a [4Fe-4S]2+ cluster + 2 S-Adenosyl-L-methionine + 2 Reduced [2Fe-2S] ferredoxin + 8 H+ <=> Enzyme N6-(dihydrolipoyl)lysine + [Fe-S] cluster scaffold protein + 2 Hydrogen sulfide + 4 Fe2+ + 2 L-Methionine + 2 5'-Deoxyadenosine + 2 Oxidized [2Fe-2S] ferredoxin (R12423, EC 2.8.1.8). Catalysed by lipoyl synthase: lipA (QQ977_06265).
3. From the substrate of step 1: Octanoyl-[acp] <=> [Glycine cleavage system H]-N6-octanoyl-L-lysine. Reaction R12428. No gene is listed for this step.
4. [Glycine cleavage system H]-N6-octanoyl-L-lysine <=> Dihydrolipoylprotein. [Glycine cleavage system H]-N6-octanoyl-L-lysine + [Fe-S] cluster scaffold protein carrying a [4Fe-4S]2+ cluster + 2 S-Adenosyl-L-methionine + 2 Reduced [2Fe-2S] ferredoxin + 8 H+ <=> Dihydrolipoylprotein + [Fe-S] cluster scaffold protein + 2 Hydrogen sulfide + 4 Fe2+ + 2 L-Methionine + 2 5'-Deoxyadenosine + 2 Oxidized [2Fe-2S] ferredoxin (R12424, EC 2.8.1.8). Catalysed by lipoyl synthase: lipA.

Reaction sequence 66 (genes listed for only part of it):
1. UDP-N-acetyl-alpha-D-glucosamine <=> UDP-N-acetyl-2-amino-2-deoxy-D-glucuronate. UDP-N-acetyl-alpha-D-glucosamine + 2 NAD+ + H2O <=> UDP-N-acetyl-2-amino-2-deoxy-D-glucuronate + 2 NADH + 2 H+ (R00421, EC 1.1.1.136). Catalysed by UDP-N-acetyl-D-glucosamine/UDP-N-acetyl-D-galactosamine dehydrogenase: QQ977_02475, QQ977_16155.
2. UDP-N-acetyl-2-amino-2-deoxy-D-glucuronate <=> UDP-N-acetyl-D-galactosaminuronic acid. Reaction R08706. No gene is listed for this step.
3. From the substrate of step 1: UDP-N-acetyl-alpha-D-glucosamine <=> UDP-N-acetyl-D-galactosamine. Reaction R00418. No gene is listed for this step.
4. UDP-N-acetyl-D-galactosamine <=> UDP-N-acetyl-D-galactosaminuronic acid. UDP-N-acetyl-D-galactosamine + 2 NAD+ + H2O <=> UDP-N-acetyl-D-galactosaminuronic acid + 2 NADH + 2 H+ (R06894, EC 1.1.1.-). Catalysed by UDP-N-acetyl-D-glucosamine/UDP-N-acetyl-D-galactosamine dehydrogenase: QQ977_02475, QQ977_16155.

Further reactions:
* Acetyl-[acyl-carrier protein] + Malonyl-[acyl-carrier protein] <=> Acetoacetyl-[acp]. Acetyl-[acyl-carrier protein] + Malonyl-[acyl-carrier protein] <=> Acetoacetyl-[acp] + CO2 + Acyl-carrier protein (R04355, EC 2.3.1.179). Catalysed by 3-oxoacyl-[acyl-carrier-protein] synthase II: QQ977_08665.
* Acetoacetyl-[acp] <=> (3R)-3-Hydroxybutanoyl-[acyl-carrier protein]. (3R)-3-Hydroxybutanoyl-[acyl-carrier protein] + NADP+ <=> Acetoacetyl-[acp] + NADPH + H+ (R04533, EC 1.1.1.100). Catalysed by 3-oxoacyl-[acyl-carrier protein] reductase: QQ977_05875, QQ977_06175, QQ977_07165, fabG (QQ977_08680), QQ977_09400, QQ977_09520, QQ977_14300.
* Butyryl-[acp] + Malonyl-[acyl-carrier protein] <=> 3-Oxohexanoyl-[acp]. Butyryl-[acp] + Malonyl-[acyl-carrier protein] <=> 3-Oxohexanoyl-[acp] + CO2 + Acyl-carrier protein (R04952, EC 2.3.1.179). Catalysed by 3-oxoacyl-[acyl-carrier-protein] synthase II: QQ977_08665.
* 3-Oxohexanoyl-[acp] <=> (3R)-3-Hydroxyhexanoyl-[acyl-carrier protein]. (3R)-3-Hydroxyhexanoyl-[acyl-carrier protein] + NADP+ <=> 3-Oxohexanoyl-[acp] + NADPH + H+ (R04953, EC 1.1.1.100). Catalysed by 3-oxoacyl-[acyl-carrier protein] reductase: QQ977_05875, QQ977_06175, QQ977_07165, fabG, QQ977_09400, QQ977_09520, QQ977_14300.
* Hexanoyl-[acp] + Malonyl-[acyl-carrier protein] <=> 3-Oxooctanoyl-[acp]. Hexanoyl-[acp] + Malonyl-[acyl-carrier protein] <=> 3-Oxooctanoyl-[acp] + CO2 + Acyl-carrier protein (R04957, EC 2.3.1.179). Catalysed by 3-oxoacyl-[acyl-carrier-protein] synthase II: QQ977_08665.
* 3-Oxooctanoyl-[acp] <=> (3R)-3-Hydroxyoctanoyl-[acyl-carrier protein]. (3R)-3-Hydroxyoctanoyl-[acyl-carrier protein] + NADP+ <=> 3-Oxooctanoyl-[acp] + NADPH + H+ (R04536, EC 1.1.1.100). Catalysed by 3-oxoacyl-[acyl-carrier protein] reductase: QQ977_05875, QQ977_06175, QQ977_07165, fabG, QQ977_09400, QQ977_09520, QQ977_14300.
* Octanoyl-[acp] + Malonyl-[acyl-carrier protein] <=> 3-Oxodecanoyl-[acp]. Octanoyl-[acp] + Malonyl-[acyl-carrier protein] <=> 3-Oxodecanoyl-[acp] + CO2 + Acyl-carrier protein (R04960, EC 2.3.1.179). Catalysed by 3-oxoacyl-[acyl-carrier-protein] synthase II: QQ977_08665.
* 3-Oxodecanoyl-[acp] <=> (3R)-3-Hydroxydecanoyl-[acyl-carrier protein]. (3R)-3-Hydroxydecanoyl-[acyl-carrier protein] + NADP+ <=> 3-Oxodecanoyl-[acp] + NADPH (R04534, EC 1.1.1.100). Catalysed by 3-oxoacyl-[acyl-carrier protein] reductase: QQ977_05875, QQ977_06175, QQ977_07165, fabG, QQ977_09400, QQ977_09520, QQ977_14300.
* Decanoyl-[acp] + Malonyl-[acyl-carrier protein] <=> 3-Oxododecanoyl-[acp]. Decanoyl-[acp] + Malonyl-[acyl-carrier protein] <=> 3-Oxododecanoyl-[acp] + CO2 + Acyl-carrier protein (R04963, EC 2.3.1.179). Catalysed by 3-oxoacyl-[acyl-carrier-protein] synthase II: QQ977_08665.
* 3-Oxododecanoyl-[acp] <=> (3R)-3-Hydroxydodecanoyl-[acyl-carrier protein]. (3R)-3-Hydroxydodecanoyl-[acyl-carrier protein] + NADP+ <=> 3-Oxododecanoyl-[acp] + NADPH + H+ (R04964, EC 1.1.1.100). Catalysed by 3-oxoacyl-[acyl-carrier protein] reductase: QQ977_05875, QQ977_06175, QQ977_07165, fabG, QQ977_09400, QQ977_09520, QQ977_14300.
* Dodecanoyl-[acyl-carrier protein] + Malonyl-[acyl-carrier protein] <=> 3-Oxotetradecanoyl-[acp]. Dodecanoyl-[acyl-carrier protein] + Malonyl-[acyl-carrier protein] <=> 3-Oxotetradecanoyl-[acp] + CO2 + Acyl-carrier protein (R04726, EC 2.3.1.179). Catalysed by 3-oxoacyl-[acyl-carrier-protein] synthase II: QQ977_08665.
* 3-Oxotetradecanoyl-[acp] <=> (3R)-3-Hydroxytetradecanoyl-[acyl-carrier protein]. (3R)-3-Hydroxytetradecanoyl-[acyl-carrier protein] + NADP+ <=> 3-Oxotetradecanoyl-[acp] + NADPH + H+ (R04566, EC 1.1.1.100). Catalysed by 3-oxoacyl-[acyl-carrier protein] reductase: QQ977_05875, QQ977_06175, QQ977_07165, fabG, QQ977_09400, QQ977_09520, QQ977_14300.
* Tetradecanoyl-[acp] + Malonyl-[acyl-carrier protein] <=> 3-Oxohexadecanoyl-[acp]. Tetradecanoyl-[acp] + Malonyl-[acyl-carrier protein] <=> 3-Oxohexadecanoyl-[acp] + CO2 + Acyl-carrier protein (R04968, EC 2.3.1.179). Catalysed by 3-oxoacyl-[acyl-carrier-protein] synthase II: QQ977_08665.
* 3-Oxohexadecanoyl-[acp] <=> (3R)-3-Hydroxypalmitoyl-[acyl-carrier protein]. (3R)-3-Hydroxypalmitoyl-[acyl-carrier protein] + NADP+ <=> 3-Oxohexadecanoyl-[acp] + NADPH + H+ (R04543, EC 1.1.1.100). Catalysed by 3-oxoacyl-[acyl-carrier protein] reductase: QQ977_05875, QQ977_06175, QQ977_07165, fabG, QQ977_09400, QQ977_09520, QQ977_14300.
* Acetyl-CoA <=> Malonyl-CoA. ATP + Acetyl-CoA + HCO3- <=> ADP + Orthophosphate + Malonyl-CoA (R00742, EC 6.4.1.2). Catalysed by acetyl-CoA/propionyl-CoA/long-chain acyl-CoA carboxylase, biotin carboxylase, biotin carboxyl carrier protein: QQ977_05530, QQ977_11065; acetyl-CoA/propionyl-CoA carboxylase carboxyl transferase subunit: QQ977_01560, QQ977_05490; acetyl-CoA/propionyl-CoA carboxylase, PccX subunit: QQ977_01565, QQ977_05535.
* 3-Hydroxypropanoate <=> 3-Hydroxypropionyl-CoA. 3-Hydroxypropionyl-CoA + Diphosphate + AMP <=> 3-Hydroxypropanoate + CoA + ATP (R09286, EC 6.2.1.36). Catalysed by acrylyl-CoA reductase (NADPH) / 3-hydroxypropionyl-CoA dehydratase / 3-hydroxypropionyl-CoA synthetase: QQ977_05470.
* 3-Hydroxypropionyl-CoA <=> Propenoyl-CoA. 3-Hydroxypropionyl-CoA <=> Propenoyl-CoA + H2O (R03045, EC 4.2.1.116). Catalysed by acrylyl-CoA reductase (NADPH) / 3-hydroxypropionyl-CoA dehydratase / 3-hydroxypropionyl-CoA synthetase: QQ977_05470; 3-hydroxypropionyl-coenzyme A dehydratase: QQ977_05545.
* Propenoyl-CoA <=> Propanoyl-CoA. Propanoyl-CoA + NADP+ <=> Propenoyl-CoA + NADPH + H+ (R00919, EC 1.3.1.84). Catalysed by acrylyl-CoA reductase (NADPH) / 3-hydroxypropionyl-CoA dehydratase / 3-hydroxypropionyl-CoA synthetase: QQ977_05470.
* trans,trans-Farnesyl diphosphate <=> Presqualene diphosphate. 2 trans,trans-Farnesyl diphosphate <=> Diphosphate + Presqualene diphosphate (R00702, EC 2.5.1.21). Catalysed by farnesyl-diphosphate farnesyltransferase: QQ977_08780.
* Presqualene diphosphate <=> Squalene. Presqualene diphosphate + NADPH + H+ <=> Diphosphate + Squalene + NADP+ (R02872, EC 2.5.1.21). Catalysed by farnesyl-diphosphate farnesyltransferase: QQ977_08780.
* Malonyl-CoA + Acyl-carrier protein <=> Malonyl-[acyl-carrier protein]. Malonyl-CoA + Acyl-carrier protein <=> CoA + Malonyl-[acyl-carrier protein] (R01626, EC 2.3.1.39). Catalysed by [acyl-carrier-protein] S-malonyltransferase: QQ977_08675.
* 3-Oxo-OPC8-CoA <=> OPC6-CoA. OPC6-CoA + Acetyl-CoA <=> CoA + 3-Oxo-OPC8-CoA (R07891, EC 2.3.1.16). Catalysed by acetyl-CoA acyltransferase: QQ977_15030, QQ977_06180.
* 3-Oxo-OPC6-CoA <=> OPC4-CoA. OPC4-CoA + Acetyl-CoA <=> CoA + 3-Oxo-OPC6-CoA (R07895, EC 2.3.1.16). Catalysed by acetyl-CoA acyltransferase: QQ977_15030, QQ977_06180.
* 3-Oxo-OPC4-CoA <=> (+)-7-Isojasmonic acid CoA. (+)-7-Isojasmonic acid CoA + Acetyl-CoA <=> CoA + 3-Oxo-OPC4-CoA (R07899, EC 2.3.1.16). Catalysed by acetyl-CoA acyltransferase: QQ977_15030, QQ977_06180.
* (2S)-Ethylmalonyl-CoA <=> (2R)-Ethylmalonyl-CoA (R09979, EC 5.1.99.1). Catalysed by methylmalonyl-CoA/ethylmalonyl-CoA epimerase: mce.
* 7,8-Dihydroneopterin <=> 6-(Hydroxymethyl)-7,8-dihydropterin. 7,8-Dihydroneopterin <=> Glycolaldehyde + 6-(Hydroxymethyl)-7,8-dihydropterin (R03504, EC 4.1.2.25). Catalysed by dihydroneopterin aldolase: QQ977_06760.
* 6-(Hydroxymethyl)-7,8-dihydropterin <=> 6-Hydroxymethyl-7,8-dihydropterin diphosphate. ATP + 6-(Hydroxymethyl)-7,8-dihydropterin <=> AMP + 6-Hydroxymethyl-7,8-dihydropterin diphosphate (R03503, EC 2.7.6.3). Catalysed by 2-amino-4-hydroxy-6-hydroxymethyldihydropteridine diphosphokinase: QQ977_13590.
* 6-(Hydroxymethyl)-7,8-dihydropterin <=> Dihydropteroate. 6-(Hydroxymethyl)-7,8-dihydropterin + 4-Aminobenzoate <=> Dihydropteroate + H2O (R03066, EC 2.5.1.15). Catalysed by dihydropteroate synthase: folP (QQ977_13585); dihydrofolate synthase / dihydropteroate synthase: folP (QQ977_03575).
* 6-Hydroxymethyl-7,8-dihydropterin diphosphate <=> Dihydropteroate. 6-Hydroxymethyl-7,8-dihydropterin diphosphate + 4-Aminobenzoate <=> Diphosphate + Dihydropteroate (R03067, EC 2.5.1.15). Catalysed by dihydropteroate synthase: folP; dihydrofolate synthase / dihydropteroate synthase: folP.
* Dihydropteroate <=> Dihydrofolate. ATP + Dihydropteroate + L-Glutamate <=> ADP + Orthophosphate + Dihydrofolate (R02237, EC 6.3.2.12). Catalysed by dihydrofolate synthase / dihydropteroate synthase: folP.
* Dihydrofolate <=> Tetrahydrofolate. Tetrahydrofolate + NAD+ <=> Dihydrofolate + NADH + H+ (R00936, EC 1.5.1.3). Catalysed by dihydrofolate reductase: QQ977_13245.
* Dihydrofolate <=> Tetrahydrofolate. Tetrahydrofolate + NADP+ <=> Dihydrofolate + NADPH + H+ (R00939, EC 1.5.1.3). Catalysed by dihydrofolate reductase: QQ977_13245.
* Geranylgeranyl diphosphate <=> Prephytoene diphosphate. 2 Geranylgeranyl diphosphate <=> Diphosphate + Prephytoene diphosphate (R02065, EC 2.5.1.32). Catalysed by 15-cis-phytoene synthase: QQ977_09765.
* Prephytoene diphosphate <=> 15-cis-Phytoene. Prephytoene diphosphate <=> Diphosphate + 15-cis-Phytoene (R04218, EC 2.5.1.32). Catalysed by 15-cis-phytoene synthase: QQ977_09765.
* 5-Oxopentanoate <=> Glutarate. 5-Oxopentanoate + NAD+ + H2O <=> Glutarate + NADH + H+ (R02401, EC 1.2.1.20). Catalysed by succinate-semialdehyde dehydrogenase / glutarate-semialdehyde dehydrogenase: QQ977_11920.
* Glutaryl-CoA <=> Crotonoyl-CoA. Glutaryl-CoA + Electron-transferring flavoprotein <=> Crotonoyl-CoA + Reduced electron-transferring flavoprotein + CO2 (R02488, EC 1.3.8.6). Catalysed by glutaryl-CoA dehydrogenase: QQ977_13445.
* alpha-D-Glucose 6-phosphate <=> beta-D-Glucose 6-phosphate (R02739, EC 5.3.1.9). Catalysed by glucose-6-phosphate isomerase: QQ977_13910.
* 2-Phosphoglycolate <=> Glycolate. 2-Phosphoglycolate + H2O <=> Glycolate + Orthophosphate (R01334, EC 3.1.3.18). Catalysed by phosphoglycolate phosphatase: QQ977_05745, QQ977_09985; phosphoglycolate phosphatase: QQ977_00075.
* Glyoxylate + L-Glutamate <=> 2-Oxoglutarate + Glycine. Glycine + 2-Oxoglutarate <=> Glyoxylate + L-Glutamate (R00372, EC 2.6.1.44). Catalysed by alanine-glyoxylate transaminase / serine-glyoxylate transaminase / serine-pyruvate transaminase: QQ977_13695.
* Glyoxylate <=> Glycine. L-Alanine + Glyoxylate <=> Pyruvate + Glycine (R00369, EC 2.6.1.44). Catalysed by alanine-glyoxylate transaminase / serine-glyoxylate transaminase / serine-pyruvate transaminase: QQ977_13695.
* Malonyl-[acp] methyl ester <=> 3-Ketoglutaryl-[acp] methyl ester. Malonyl-[acp] methyl ester + Malonyl-[acyl-carrier protein] <=> 3-Ketoglutaryl-[acp] methyl ester + CO2 + Acyl-carrier protein (R10115, EC 2.3.1.179). Catalysed by 3-oxoacyl-[acyl-carrier-protein] synthase II: QQ977_08665.
* 3-Ketoglutaryl-[acp] methyl ester <=> 3-Hydroxyglutaryl-[acp] methyl ester. 3-Ketoglutaryl-[acp] methyl ester + NADPH + H+ <=> 3-Hydroxyglutaryl-[acp] methyl ester + NADP+ (R10116, EC 1.1.1.100). Catalysed by 3-oxoacyl-[acyl-carrier protein] reductase: QQ977_05875, QQ977_06175, QQ977_07165, fabG, QQ977_09400, QQ977_09520, QQ977_14300.
* Glutaryl-[acp] methyl ester <=> 3-Ketopimeloyl-[acp] methyl ester. Glutaryl-[acp] methyl ester + Malonyl-[acyl-carrier protein] <=> 3-Ketopimeloyl-[acp] methyl ester + CO2 + Acyl-carrier protein (R10119, EC 2.3.1.179). Catalysed by 3-oxoacyl-[acyl-carrier-protein] synthase II: QQ977_08665.
* 3-Ketopimeloyl-[acp] methyl ester <=> 3-Hydroxypimeloyl-[acp] methyl ester. 3-Ketopimeloyl-[acp] methyl ester + NADPH + H+ <=> 3-Hydroxypimeloyl-[acp] methyl ester + NADP+ (R10120, EC 1.1.1.100). Catalysed by 3-oxoacyl-[acyl-carrier protein] reductase: QQ977_05875, QQ977_06175, QQ977_07165, fabG, QQ977_09400, QQ977_09520, QQ977_14300.
* Adenylyl-[sulfur-carrier protein] <=> Thiocarboxy-[sulfur-carrier protein]. [Enzyme]-S-sulfanylcysteine + Adenylyl-[sulfur-carrier protein] + Reduced acceptor <=> AMP + Thiocarboxy-[sulfur-carrier protein] + [Enzyme]-cysteine + Acceptor (R07461, EC 2.8.1.4). Catalysed by tRNA uracil 4-sulfurtransferase: QQ977_04265.
* UDP-glucose <=> UDP-glucuronate. UDP-glucose + H2O + 2 NAD+ <=> UDP-glucuronate + 2 NADH + 2 H+ (R00286, EC 1.1.1.22). Catalysed by UDPglucose 6-dehydrogenase: aglM (QQ977_14915), aglM (QQ977_16095).
* Phenylacetic acid <=> Phenylacetyl-CoA. ATP + Phenylacetic acid + CoA <=> AMP + Diphosphate + Phenylacetyl-CoA (R02539, EC 6.2.1.30). Catalysed by phenylacetate-CoA ligase: QQ977_15045.
* Phenylacetyl-CoA <=> 2-(1,2-Epoxy-1,2-dihydrophenyl)acetyl-CoA. Phenylacetyl-CoA + Oxygen + NADPH + H+ <=> 2-(1,2-Epoxy-1,2-dihydrophenyl)acetyl-CoA + H2O + NADP+ (R09838, EC 1.14.13.149). Catalysed by ring-1,2-phenylacetyl-CoA epoxidase subunit PaaA: paaA (QQ977_15060), QQ977_16345; ring-1,2-phenylacetyl-CoA epoxidase subunit PaaB: QQ977_15065; ring-1,2-phenylacetyl-CoA epoxidase subunit PaaC: paaC (QQ977_15070), QQ977_16360.
* (3S)-3-Hydroxyadipyl-CoA <=> 3-Oxoadipyl-CoA. (3S)-3-Hydroxyadipyl-CoA + NAD+ <=> 3-Oxoadipyl-CoA + NADH + H+ (R06941, EC 1.1.1.157). Catalysed by 3-hydroxybutyryl-CoA dehydrogenase: QQ977_08785, QQ977_15015.
* 3-Oxoadipyl-CoA <=> Succinyl-CoA. Succinyl-CoA + Acetyl-CoA <=> CoA + 3-Oxoadipyl-CoA (R00829, EC 2.3.1.16). Catalysed by acetyl-CoA acyltransferase: QQ977_15030, QQ977_06180.
* L-Leucine <=> 4-Methyl-2-oxopentanoate. L-Leucine + 2-Oxoglutarate <=> 4-Methyl-2-oxopentanoate + L-Glutamate (R01090, EC 2.6.1.42). Catalysed by branched-chain amino acid aminotransferase: QQ977_02670, QQ977_12670.
* 3-Methylbutanoyl-CoA <=> 3-Methylcrotonyl-CoA. 3-Methylbutanoyl-CoA + FAD <=> 3-Methylcrotonyl-CoA + FADH2 (R04095, EC 1.3.8.7). Catalysed by acyl-CoA dehydrogenase: QQ977_03695.
* D-Mannose 6-phosphate <=> D-Mannose 1-phosphate (R01818, EC 5.4.2.8). Catalysed by phosphomannomutase / phosphoglucomutase: glmM (QQ977_06190).
* Oxaloacetate <=> L-Aspartate. L-Aspartate + 2-Oxoglutarate <=> Oxaloacetate + L-Glutamate (R00355, EC 2.6.1.1). Catalysed by aspartate aminotransferase: QQ977_10775, QQ977_12500, QQ977_13305.
* 5-Formyl-5,6,7,8-tetrahydromethanopterin <=> 5,10-Methenyltetrahydromethanopterin. 5,10-Methenyltetrahydromethanopterin + H2O <=> 5-Formyl-5,6,7,8-tetrahydromethanopterin + H+ (R03464, EC 3.5.4.27). Catalysed by methenyltetrahydromethanopterin cyclohydrolase: mch (QQ977_01390).
* 5,10-Methylenetetrahydromethanopterin <=> 5-Methyl-5,6,7,8-tetrahydromethanopterin. 5,10-Methylenetetrahydromethanopterin + Reduced coenzyme F420 <=> 5-Methyl-5,6,7,8-tetrahydromethanopterin + Coenzyme F420 (R04464, EC 1.5.98.2). Catalysed by 5,10-methylenetetrahydromethanopterin reductase: QQ977_13020.
* Coenzyme M 7-mercaptoheptanoylthreonine-phosphate heterodisulfide <=> Coenzyme B + Coenzyme M. Coenzyme B + Coenzyme M + 2 Reduced ferredoxin + 2 CO2 + 2 H+ <=> Coenzyme M 7-mercaptoheptanoylthreonine-phosphate heterodisulfide + 2 Oxidized ferredoxin + 2 Formate (R11944, EC 1.8.98.6). Catalysed by formate dehydrogenase (coenzyme F420) alpha subunit: fdhF (QQ977_13275).
* N-Acetyl-L-citrulline <=> L-Citrulline. N-Acetyl-L-citrulline + H2O <=> Acetate + L-Citrulline (R09107, EC 3.5.1.16). Catalysed by acetylornithine deacetylase: QQ977_08515.
* Anthraniloyl-CoA <=> 2-Methylquinolin-4-ol. Anthraniloyl-CoA + 2 Malonyl-CoA <=> 2-Methylquinolin-4-ol + 3 CO2 + 3 CoA (R12049, EC 2.3.1.-). Catalysed by acyl carrier protein: QQ977_08660.
* Indoleglycerol phosphate <=> Indole. Indoleglycerol phosphate <=> Indole + D-Glyceraldehyde 3-phosphate (R02340, EC 4.2.1.20). Catalysed by tryptophan synthase alpha chain: trpA; tryptophan synthase beta chain: trpB.
* 7,8-Dihydroneopterin 3'-triphosphate <=> 6-Carboxy-5,6,7,8-tetrahydropterin. 7,8-Dihydroneopterin 3'-triphosphate + H2O <=> 6-Carboxy-5,6,7,8-tetrahydropterin + Acetaldehyde + Triphosphate (R09959, EC 4.1.2.50). Catalysed by 6-pyruvoyltetrahydropterin/6-carboxytetrahydropterin synthase: QQ977_03210, QQ977_09500.
* 6-Carboxy-5,6,7,8-tetrahydropterin <=> 7-Carboxy-7-carbaguanine. 6-Carboxy-5,6,7,8-tetrahydropterin <=> 7-Carboxy-7-carbaguanine + Ammonia (R10002, EC 4.3.99.3). Catalysed by 7-carboxy-7-deazaguanine synthase: QQ977_03205.
* 7-Carboxy-7-carbaguanine <=> 7-Cyano-7-carbaguanine. 2 ATP + Ammonia + 7-Carboxy-7-carbaguanine <=> 2 AMP + 2 Diphosphate + 7-Cyano-7-carbaguanine (R09978, EC 6.3.4.20). Catalysed by 7-cyano-7-deazaguanine synthase: queC (QQ977_03200).

Name of this pathway: Metabolic pathways - Natrialbaceae archaeon AArc-T1-2
KEGG pathway nara01100
